BF_BR (itsamit/BovineGut): Taurine and hypotaurine metabolism
Organism: an organism or community that the file does not name
7 reactions and 8 genes.
The model file names no subsystems; reactions are grouped by the subsystem or pathway that their identifiers have in BiGG, VMH, KEGG or MetaCyc, so a group may be only a fragment of its pathway.

1. ATP:acetate phosphotransferase, EC 2.7.2.1, 2.7.2.15
   Acetate + ATP ⇌ Acetylphosphate + ADP  (c0br)
   Genes: fig|6666666.1104739.peg.159

2. acetyl CoA phosphate acetyltransferase, EC 2.3.1.8
   Phosphate + Acetyl-CoA ⇌ CoA + Acetylphosphate  (c0br)
   Genes: fig|6666666.1104739.peg.158

3. L-arginine:taurine amidinotransferase, EC 2.1.4.1
   L-Arginine + Taurine ⇌ Taurocyamine + Ornithine  (c0br)
   Genes: fig|6666666.1104739.peg.395

4. 3 Sulfo L alanine carboxy lyase taurine forming, EC 4.1.1.-, 4.1.1.15, 4.1.1.29
   L-Cysteate + H+ ⇌ CO2 + Taurine  (c0bf)
   Genes: fig|6666666.1032887.peg.2964 or fig|6666666.1032887.peg.772

5. Taurine:2-oxoglutarate aminotransferase, EC 2.6.1.55
   2-Oxoglutarate + Taurine ⇌ Sulfoacetaldehyde + L-Glutamate  (c0bf)
   Genes: fig|6666666.1032887.peg.1385

6. ATP:acetate phosphotransferase, EC 2.7.2.1, 2.7.2.15
   ATP + Acetate ⇌ Acetylphosphate + ADP  (c0bf)
   Genes: fig|6666666.1032887.peg.540

7. acetyl CoA phosphate acetyltransferase, EC 2.3.1.8
   Phosphate + Acetyl-CoA ⇌ CoA + Acetylphosphate  (c0bf)
   Genes: fig|6666666.1032887.peg.539